iEcHS_1320 (pascalaldo/bigg_models_data): genome-scale metabolic model of an organism or community that the file does not name
File iEcHS_1320.xml in the GitHub repository pascalaldo/bigg_models_data.

The model has 2755 reactions, 2357 metabolites and 1320 genes. Metabolites by compartment: cytosol 1114, extracellular space 769, periplasm 474.

Subsystems (reactions, genes):
- Exchange and demand reactions: 343, 0
- Transport, Inner Membrane: 326, 239
- Transport, Outer Membrane Porin: 271, 6
- Glycerophospholipid Metabolism: 239, 23
- Cofactor and Prosthetic Group Biosynthesis: 228, 180
- Alternate Carbon Metabolism: 201, 177
- Nucleotide Salvage Pathway: 141, 77
- Cell Envelope Biosynthesis: 129, 46
- Inorganic Ion Transport and Metabolism: 117, 74
- Lipopolysaccharide Biosynthesis / Recycling: 56, 43
- Exchange: 54, 6
- Membrane Lipid Metabolism: 52, 15
- Oxidative Phosphorylation: 49, 89
- Transport, Outer Membrane: 46, 24
- Arginine and Proline Metabolism: 41, 40
- Murein Recycling: 38, 29
- Unassigned: 28, 34
- Purine and Pyrimidine Biosynthesis: 26, 22
- Tyrosine, Tryptophan, and Phenylalanine Metabolism: 23, 24
- tRNA Charging: 22, 23
- Glycolysis/Gluconeogenesis: 22, 32
- Transport: 20, 10
- Threonine and Lysine Metabolism: 19, 19
- Transport Outer Membrane Porin: 18, 4
- Valine, Leucine, and Isoleucine Metabolism: 16, 15
- Aromatic Acid Breakdown: 16, 17
- Murein Biosynthesis: 15, 9
- Citric Acid Cycle: 14, 21
- Cysteine Metabolism: 14, 25
- Methionine Metabolism: 14, 13
- Glycine and Serine Metabolism: 14, 13
- Nitrogen Metabolism: 13, 16
- Pentose Phosphate Pathway: 12, 12
- Pyruvate Metabolism: 11, 28
- Alanine and Aspartate Metabolism: 10, 13
- Histidine Metabolism: 10, 9
- Methylglyoxal Metabolism: 9, 8
- Folate Metabolism: 9, 10
- 4 hydroxyphenylacetate catabolism: 9, 8
- Reactions with no subsystem: 8, 6
- Anaplerotic Reactions: 8, 10
- Lipopolysaccharide Biosynthesis   Recycling: 8, 4
- Transport Inner Membrane: 7, 5
- Glutamate Metabolism: 6, 10
- Inner Membrane: 6, 1
- Glyoxylate Metabolism: 4, 4
- Lysine Metabolism: 3, 3
- Alternate Carbon source: 3, 5
- penicillin breakdown: 3, 5
- Lipopolysaccharide Biosynthesis Recycling: 2, 6
- Alternate Carbon metabolism: 1, 2
- Transport Outer Membrane: 1, 5
- Histidine metabolism: 1, 0
- Translation: 1, 1
- Tyrosine metabolism: 1, 1
- Tryptophan metabolism: 1, 1
- Phenylalanine Metabolism: 1, 5
- purine metabolism: 1, 1

Biomass reaction E. coli biomass objective function (iJO1366) - WT - with 53.95 GAM estimate: 0.000335 Nicotinamide adenine dinucleotide phosphate - reduced [cytosol] + 0.00229 cardiolipin (tetrahexadec-9-enoyl, n-C16:1) [periplasm] + 0.005707 Phosphatidylglycerol (dihexadecanoyl, n-C16:0) [cytosol] + 0.333448 L-Lysine [cytosol] + 0.000168 Coenzyme A [cytosol] + 0.000223 Adenosylcobalamin [cytosol] + 0.03327 Putrescine [cytosol] + 0.055234 L-Tryptophan [cytosol] + 0.000223 Protoheme [cytosol] + 0.000223 Heme O [cytosol] + 0.209684 L-Serine [cytosol] + 0.002944 cardiolipin (tetrahexadecanoyl, n-C16:0) [periplasm] + 0.149336 L-Methionine [cytosol] + 0.246506 L-Threonine [cytosol] + 0.411184 L-Valine [cytosol] + 0.000223 Menaquinol 8 [cytosol] + 9.8e-05 Succinyl-CoA [cytosol] + 0.282306 L-Isoleucine [cytosol] + 0.499149 L-Alanine [cytosol] + 0.000223 chorismate [cytosol] + 0.595297 Glycine [cytosol] + 0.001961 Phosphatidylglycerol (dioctadec-11-enoyl, n-C18:1) [periplasm] + 0.214798 L-Proline [cytosol] + 0.00118 cardiolipin (tetraoctadec-11-enoyl, n-C18:1) [periplasm] + 0.025612 dCTP [cytosol] + 0.000223 Siroheme [cytosol] + 0.255712 L-Glutamate [cytosol] + 0.140101 UTP [cytosol] + 0.437778 L-Leucine [cytosol] + 0.001787 Nicotinamide adenine dinucleotide [cytosol] + 0.012366 phosphatidylethanolamine (dihexadecanoyl, n-C16:0) [cytosol] + 0.000324 Zinc [cytosol] + 7e-06 molybdopterin guanine dinucleotide [cytosol] + 0.000116 bis-molybdopterin guanine dinucleotide [cytosol] + 0.000223 S-Adenosyl-L-methionine [cytosol] + 0.024805 dATP [cytosol] + 0.000223 Pyridoxal 5'-phosphate [cytosol] + 0.000223 Reduced glutathione [cytosol] + 0.031798 phosphatidylethanolamine (dihexadecanoyl, n-C16:0) [periplasm] + 5.5e-05 Undecaprenyl diphosphate [cytosol] + 0.004126 Sulfate [cytosol] + 0.000307 nickel [cytosol] + 0.024732 phosphatidylethanolamine (dihexadec-9enoyl, n-C16:1) [periplasm] + 0.000223 Flavin adenine dinucleotide oxidized [cytosol] + 0.000223 5,6,7,8-Tetrahydrofolate [cytosol] + 0.000674 Cu2+ [cytosol] + 4.5e-05 Nicotinamide adenine dinucleotide - reduced [cytosol] + 0.008253 magnesium [cytosol] + 0.18569 potassium [cytosol] + 0.007428 Fe3+ [cytosol] + 0.28742 L-Arginine [cytosol] + 0.000223 Thiamine diphosphate [cytosol] + 0.012747 phosphatidylethanolamine (dioctadec-11-enoyl, n-C18:1) [periplasm] + 0.005448 two disacharide linked murein units, tetrapeptide corsslinked tetrapeptide (A2pm->D-ala) (middle of chain) [periplasm] + 2e-06 Biotin [cytosol] + 0.009618 phosphatidylethanolamine (dihexadec-9enoyl, n-C16:1) [cytosol] + 0.006744 Spermidine [cytosol] + 3.1e-05 Malonyl-CoA [cytosol] + 0.002288 Phosphatidylglycerol (dioctadec-11-enoyl, n-C18:1) [cytosol] + 0.004957 phosphatidylethanolamine (dioctadec-11-enoyl, n-C18:1) [cytosol] + 0.000223 5-Methyltetrahydrofolate [cytosol] + 0.004892 Phosphatidylglycerol (dihexadecanoyl, n-C16:0) [periplasm] + 0.000223 Ubiquinol-8 [cytosol] + 0.008151 core oligosaccharide lipid A [extracellular space] + 0.000223 2-Demethylmenaquinol 8 [cytosol] + 0.004952 Chloride [cytosol] + 0.000673 three disacharide linked murein units (tetrapeptide crosslinked tetrapeptide (A2pm->D-ala) & tetrapeptide corsslinked tetrapeptide (A2pm->D-ala)) (middle of chain) [periplasm] + 0.012379 Ammonium [cytosol] + 7e-06 molybdopterin cytosine dinucleotide [cytosol] + 0.025612 dGTP [cytosol] + 0.005381 two linked disacharide tetrapeptide murein units (uncrosslinked, middle of chain) [periplasm] + 0.255712 L-Glutamine [cytosol] + 0.000223 Enterochelin [cytosol] + 0.000248 [4Fe-4S] iron-sulfur cluster [cytosol] + 0.004439 Phosphatidylglycerol (dihexadec-9-enoyl, n-C16:1) [cytosol] + 0.154187 Glycogen [cytosol] + 0.234232 L-Asparagine [cytosol] + 0.088988 L-Cysteine [cytosol] + 0.001345 two linked disacharide tripeptide murein units (uncrosslinked, middle of chain) [periplasm] + 0.133993 L-Tyrosine [cytosol] + 0.000279 Acetyl-CoA [cytosol] + 0.004952 Calcium [cytosol] + 2.5e-05 [2Fe-2S] iron-sulfur cluster [cytosol] + 0.000223 5,10-Methylenetetrahydrofolate [cytosol] + 3e-06 lipoate (protein bound) [cytosol] + 0.180021 L-Phenylalanine [cytosol] + 0.000605 two disacharide linked murein units, tripeptide crosslinked tetrapeptide (A2pm->D-ala) (middle of chain) [periplasm] + 0.000223 Riboflavin [cytosol] + 0.003805 Phosphatidylglycerol (dihexadec-9-enoyl, n-C16:1) [periplasm] + 54.12 ATP [cytosol] + 0.000112 Nicotinamide adenine dinucleotide phosphate [cytosol] + 0.024805 dTTP [cytosol] + 0.129799 CTP [cytosol] + 0.209121 GTP [cytosol] + 7e-06 Molybdate [cytosol] + 0.234232 L-Aspartate [cytosol] + 0.000223 10-Formyltetrahydrofolate [cytosol] + 0.000658 Mn2+ [cytosol] + 2.4e-05 Co2+ [cytosol] + 0.006388 Fe2+ [cytosol] + 48.7529 H2O [cytosol] + 0.092056 L-Histidine [cytosol] => 53.95 ADP [cytosol] + 53.9459 Phosphate [cytosol] + 0.749831 Diphosphate [cytosol] + 53.95 H+ [cytosol]

Biomass reaction E. coli biomass objective function (iJO1366) - core - with 53.95 GAM estimate: 0.000223 Siroheme [cytosol] + 0.000576 Coenzyme A [cytosol] + 0.056843 L-Tryptophan [cytosol] + 0.000223 Protoheme [cytosol] + 0.000323 nickel [cytosol] + 0.215792 L-Serine [cytosol] + 0.153686 L-Methionine [cytosol] + 0.253687 L-Threonine [cytosol] + 0.000223 Flavin adenine dinucleotide oxidized [cytosol] + 0.290529 L-Isoleucine [cytosol] + 0.343161 L-Lysine [cytosol] + 0.000691 Mn2+ [cytosol] + 0.26316 L-Glutamate [cytosol] + 0.007808 Fe3+ [cytosol] + 0.221055 L-Proline [cytosol] + 0.000223 2-Octaprenyl-6-hydroxyphenol [cytosol] + 0.027017 dCTP [cytosol] + 0.000223 10-Formyltetrahydrofolate [cytosol] + 0.450531 L-Leucine [cytosol] + 0.001831 Nicotinamide adenine dinucleotide [cytosol] + 0.017868 phosphatidylethanolamine (dihexadecanoyl, n-C16:0) [cytosol] + 0.144104 UTP [cytosol] + 0.000122 bis-molybdopterin guanine dinucleotide [cytosol] + 0.000223 S-Adenosyl-L-methionine [cytosol] + 0.000223 Pyridoxal 5'-phosphate [cytosol] + 0.137896 L-Tyrosine [cytosol] + 0.045946 phosphatidylethanolamine (dihexadecanoyl, n-C16:0) [periplasm] + 5.5e-05 Undecaprenyl diphosphate [cytosol] + 0.004338 Sulfate [cytosol] + 0.26316 L-Glutamine [cytosol] + 0.423162 L-Valine [cytosol] + 0.000223 5,6,7,8-Tetrahydrofolate [cytosol] + 0.013894 two disacharide linked murein units, pentapeptide crosslinked tetrapeptide (A2pm->D-ala) (middle of chain) [periplasm] + 0.000709 Cu2+ [cytosol] + 0.026166 dATP [cytosol] + 0.019456 KDO(2)-lipid IV(A) [extracellular space] + 0.02106 phosphatidylethanolamine (dihexadec-9enoyl, n-C16:1) [periplasm] + 0.195193 potassium [cytosol] + 0.295792 L-Arginine [cytosol] + 2e-06 Biotin [cytosol] + 0.000223 5,10-Methylenetetrahydrofolate [cytosol] + 0.000223 Riboflavin [cytosol] + 0.215096 GTP [cytosol] + 0.000223 Thiamine diphosphate [cytosol] + 0.612638 Glycine [cytosol] + 0.005205 Chloride [cytosol] + 0.013013 Ammonium [cytosol] + 0.027017 dGTP [cytosol] + 0.00026 [4Fe-4S] iron-sulfur cluster [cytosol] + 0.241055 L-Asparagine [cytosol] + 0.09158 L-Cysteine [cytosol] + 0.054154 phosphatidylethanolamine (dihexadec-9enoyl, n-C16:1) [cytosol] + 0.005205 Calcium [cytosol] + 2.6e-05 [2Fe-2S] iron-sulfur cluster [cytosol] + 0.008675 magnesium [cytosol] + 0.185265 L-Phenylalanine [cytosol] + 0.000341 Zinc [cytosol] + 54.1248 ATP [cytosol] + 0.513689 L-Alanine [cytosol] + 0.000447 Nicotinamide adenine dinucleotide phosphate [cytosol] + 0.026166 dTTP [cytosol] + 0.133508 CTP [cytosol] + 7e-06 Molybdate [cytosol] + 0.241055 L-Aspartate [cytosol] + 0.006715 Fe2+ [cytosol] + 2.5e-05 Co2+ [cytosol] + 48.6015 H2O [cytosol] + 0.094738 L-Histidine [cytosol] => 53.95 ADP [cytosol] + 53.9457 Phosphate [cytosol] + 0.773903 Diphosphate [cytosol] + 53.95 H+ [cytosol]